# Sulfur metabolism - Escherichia coli K-12 W3110
KEGG pathway ecj00920
Organism: Escherichia coli K-12 W3110 (Prokaryotes > Bacteria > Enterobacteria > Escherichia)
Projected from a reference pathway through KEGG orthologs, so not all of it need apply to this organism.
Class: Metabolism > Energy metabolism

Sulfur is an essential element for life and the metabolism of organic sulfur compounds plays an important role in the global sulfur cycle. Sulfur occurs in various oxidation states ranging from +6 in sulfate to -2 in sulfide (H2S). Sulfate reduction can occur in both an energy consuming assimilatory pathway and an energy producing dissimilatory pathway. The assimilatory pathway, which is found in a wide range of organisms, produces reduced sulfur compounds for the biosynthesis of S-containing amino acids and does not lead to direct excretion of sulfide. In the dissimilatory pathway, which is restricted to obligatory anaerobic bacterial and archaeal lineages, sulfate (or sulfur) is the terminal electron acceptor of the respiratory chain producing large quantities of inorganic sulfide. Both pathways start from the activation of sulfate by reaction with ATP to form adenylyl sulfate (APS). In the assimilatory pathway APS is converted to 3'-phosphoadenylyl sulfate (PAPS) and then reduced to sulfite, and sulfite is further reduced to sulfide by the assimilatory sulfite reductase. In the dissimilatory pathway APS is directly reduced to sulfite, and sulfite is further reduced to sulfide by the dissimilatory sulfite reductase. The capacity for oxidation of sulfur is quite widespread among bacteria and archaea, comprising phototrophs and chemolithoautotrophs. The SOX (sulfur-oxidation) system is a well-known sulfur oxidation pathway and is found in both photosynthetic and non-photosynthetic sulfur-oxidizing bacteria. Green sulfur bacteria and purple sulfur bacteria carry out anoxygenic photosynthesis with reduced sulfur compounds such as sulfide and elemental sulfur, as well as thiosulfate (in some species with the SOX system), as the electron donor for photoautotrophic growth. In some chemolithoautotrophic sulfur oxidizers (such as Thiobacillus denitrificans), it has been suggested that dissimilatory sulfur reduction enzymes operate in the reverse direction, forming a sulfur oxidation pathway from sulfite to APS and then to sulfate.

[Assimilatory sulfate reduction, sulfate => H2S (module M00176, complete in this genome)]
1) Sulfate <=> Adenylyl sulfate. ATP + Sulfate <=> Diphosphate + Adenylyl sulfate (R00529, EC 2.7.7.4). Catalysed by sulfate adenylyltransferase subunit 1: cysN (JW2721); sulfate adenylyltransferase subunit 2: cysD (JW2722).
2) Adenylyl sulfate => 3'-Phosphoadenylyl sulfate. ATP + Adenylyl sulfate <=> ADP + 3'-Phosphoadenylyl sulfate (R00509, EC 2.7.1.25). Catalysed by adenylylsulfate kinase: cysC (JW2720).
3) 3'-Phosphoadenylyl sulfate => Sulfite. Thioredoxin + 3'-Phosphoadenylyl sulfate <=> Thioredoxin disulfide + Sulfite + Adenosine 3',5'-bisphosphate (R02021, EC 1.8.4.8). Catalysed by phosphoadenosine phosphosulfate reductase: cysH (JW2732).
4) Sulfite <=> Hydrogen sulfide. Hydrogen sulfide + 3 NADP+ + 3 H2O <=> Sulfite + 3 NADPH + 3 H+ (R00858, EC 1.8.1.2). Catalysed by sulfite reductase (NADPH) flavoprotein alpha-component: cysJ (JW2734); sulfite reductase (NADPH) hemoprotein beta-component: cysI (JW2733).

[Cysteine biosynthesis, serine => cysteine (module M00021, complete in this genome)]
1) L-Serine => O-Acetyl-L-serine. L-Serine + Acetyl-CoA <=> O-Acetyl-L-serine + CoA (R00586, EC 2.3.1.30). Catalysed by serine O-acetyltransferase: cysE (JW3582).
2) O-Acetyl-L-serine + Hydrogen sulfide => L-Cysteine. O-Acetyl-L-serine + Hydrogen sulfide <=> L-Cysteine + Acetate (R00897, EC 2.5.1.47). Catalysed by cysteine synthase: cysK (JW2407).

[Further reactions]
* 3'-Phosphoadenylyl sulfate => Adenylyl sulfate. 3'-Phosphoadenylyl sulfate + H2O <=> Adenylyl sulfate + Orthophosphate (R00508, EC 3.1.3.7). Catalysed by 3'(2'), 5'-bisphosphate nucleotidase: cysQ (JW4172).
* O-Succinyl-L-homoserine + Hydrogen sulfide => Succinate + L-Homocysteine. O-Succinyl-L-homoserine + Hydrogen sulfide <=> L-Homocysteine + Succinate (R01288, EC 2.5.1.48). Catalysed by cystathionine gamma-synthase: metB (JW3910).
* Dimethyl sulfoxide => Dimethyl sulfide. Dimethyl sulfide + Menaquinone + H2O <=> Dimethyl sulfoxide + Menaquinol (R09501, EC 1.8.5.3). Catalysed by anaerobic dimethyl sulfoxide reductase subunit A: dmsA (JW5118); anaerobic dimethyl sulfoxide reductase subunit B: dmsB (JW0878); anaerobic dimethyl sulfoxide reductase subunit C: dmsC (JW0879).
* Thiosulfate => Sulfite. Thiosulfate + Cyanide ion <=> Sulfite + Thiocyanate (R01931, EC 2.8.1.1). Catalysed by thiosulfate/3-mercaptopyruvate sulfurtransferase: sseA (JW2505); thiosulfate sulfurtransferase: glpE (JW3388); thiosulfate sulfurtransferase: pspE (JW1301).
* Thiosulfate <=> Hydrogen sulfide + Sulfite. Thiosulfate + Menaquinol <=> Sulfite + Hydrogen sulfide + Menaquinone (R10149, EC 1.8.5.5). Catalysed by thiosulfate reductase cytochrome b subunit: ydhU (JW1660).
* L-Homoserine => O-Succinyl-L-homoserine. Succinyl-CoA + L-Homoserine <=> CoA + O-Succinyl-L-homoserine (R01777, EC 2.3.1.46). Catalysed by homoserine O-succinyltransferase/O-acetyltransferase: metA (JW3973).
* Taurine => Sulfite. Taurine + 2-Oxoglutarate + Oxygen <=> Sulfite + Aminoacetaldehyde + Succinate + CO2 (R05320, EC 1.14.11.17). Catalysed by taurine dioxygenase: tauD (JW0360).
* Alkanesulfonate => Sulfite. Alkanesulfonate + Reduced FMN + Oxygen <=> Aldehyde + FMN + Sulfite + H2O (R07210, EC 1.14.14.5). Catalysed by FMN reductase: ssuE (JW0920); alkanesulfonate monooxygenase: ssuD (JW0918).
* Methanesulfonic acid => Sulfite. Methanesulfonic acid + Reduced FMN + Oxygen <=> FMN + Sulfite + H2O + Formaldehyde (R10206, EC 1.14.14.34, 1.14.14.5). Catalysed by FMN reductase: ssuE; alkanesulfonate monooxygenase: ssuD.

[Other genes on the map]
* tauA (JW0357): taurine transporter subunit [K15551]
* tauB (JW0358): taurine transporter subunit [K10831; EC 7.6.2.7]
* tauC (JW0359): taurine transporter subunit [K15552]
* ssuB (JW0916): alkanesulfonate transporter subunit [K15555; EC 7.6.2.14]
* ssuA (JW0919): alkanesulfonate transporter subunit [K15553]
* cysA (JW2415): sulfate/thiosulfate transporter subunit [K02045; EC 7.3.2.3]
* cysW (JW2416): sulfate/thiosulfate transporter subunit [K02047]
* cysU (JW2417): sulfate/thiosulfate transporter subunit [K02046]
* cysP (JW2418): thiosulfate transporter subunit [K02048]
* sbp (JW3888): sulfate transporter subunit [K23163]
* ssuC (JW5121): alkanesulfonate transporter subunit [K15554]

[Compounds on the reference map, across all species]
Acetate; Succinate; 3'-Phosphoadenylyl sulfate; Adenosine 3',5'-bisphosphate; Sulfate; L-Serine; L-Methionine; Acetaldehyde; Sulfur; Sulfite; L-Cysteine; L-Homocysteine; Propanoate; Adenylyl sulfate; Taurine; L-Homoserine; Hydrogen sulfide; Thiosulfate; Methanethiol; Acrylic acid; Dimethyl sulfide; Propenoyl-CoA; O-Acetyl-L-serine; 3-Hydroxypropanoate; O-Succinyl-L-homoserine; 4-Methylthio-2-oxobutanoic acid; Trithionate; Tetrathionate; S-Methyl-L-methionine; 2-(Methylthio)ethanesulfonate; S,S-Dimethyl-beta-propiothetin; 3-(Methylthio)propanoate; Dimethyl sulfone; Dimethyl sulfoxide; Methanesulfonic acid; Alkanesulfonate; S-Sulfanylglutathione; Polysulfide; 3-(Methylthio)propanoyl-CoA; 3-(Methylthio)acryloyl-CoA; (2R)-2-Hydroxy-4-(methylsulfanyl)butanoate; (2R)-4-(Dimethylsulfaniumyl)-2-hydroxybutanoate; Protein-trisulfide; 3-Aminopropyl(dimethyl)sulfanium; 3-Dimethylsulfoniopropionaldehyde

[Modules complete in this genome]
* Cysteine biosynthesis, serine => cysteine (M00021)
* Assimilatory sulfate reduction, sulfate => H2S (M00176)

[Related pathways]
* Glycine, serine and threonine metabolism; Cysteine and methionine metabolism; Propanoate metabolism; Methane metabolism; Other carbon fixation pathways
